Cardiolipin Biosynthesis CL(18:1(9Z)/20:5(5Z,8Z,11Z,14Z,17Z)/20:4(5Z,8Z,11Z,14Z)/18:2(9Z,12Z)) (SMP0293285, PW298910)

Organism: Mus musculus
Category: Metabolite Pathway / Metabolic
Propagated by homology from PW217539

Summary:
Cardiolipin (CL) is an important component of the inner mitochondrial membrane where it constitutes about 20% of the total lipid composition. It is essential for the optimal function of numerous enzymes that are involved in mitochondrial energy metabolism (Wikipedia). Cardiolipin biosynthesis occurs mainly in the mitochondria, but there also exists an alternative synthesis route for CDP-diacylglycerol that takes place in the endoplasmic reticulum. This second route may supplement this pathway. All membrane-localized enzymes are coloured dark green in the image. First, dihydroxyacetone phosphate (or glycerone phosphate) from glycolysis is used by the cytosolic enzyme glycerol-3-phosphate dehydrogenase [NAD(+)] to synthesize sn-glycerol 3-phosphate. Second, the mitochondrial outer membrane enzyme glycerol-3-phosphate acyltransferase esterifies an acyl-group to the sn-1 position of sn-glycerol 3-phosphate to form 1-acyl-sn-glycerol 3-phosphate (lysophosphatidic acid or LPA). Third, the enzyme 1-acyl-sn-glycerol-3-phosphate acyltransferase converts LPA into phosphatidic acid (PA or 1,2-diacyl-sn-glycerol 3-phosphate) by esterifying an acyl-group to the sn-2 position of the glycerol backbone. PA is then transferred to the inner mitochondrial membrane to continue cardiolipin synthesis. Fourth, magnesium-dependent phosphatidate cytidylyltransferase catalyzes the conversion of PA into CDP-diacylglycerol. Fifth, CDP-diacylglycerol--glycerol-3-phosphate 3-phosphatidyltransferase synthesizes phosphatidylglycerophosphate (PGP). Sixth, phosphatidylglycerophosphatase and protein-tyrosine phosphatase dephosphorylates PGP to form phosphatidylglycerol (PG). Last, cardiolipin synthase catalyzes the synthesis of cardiolipin by transferring a phosphatidyl group from a second CDP-diacylglycerol to PG. It requires a divalent metal cation cofactor.

Proteins:
Glycerol-3-phosphate dehydrogenase [NAD(+)], cytoplasmic (Gpd1, P13707); Glycerol-3-phosphate dehydrogenase [NAD(+)], cytoplasmic (Gpd1, Q5DTS5); 1-Acyl-sn-glycerol-3-phosphate acyltransferase epsilon (Agpat5, Q9D1E8); 1-acyl-sn-glycerol-3-phosphate acyltransferase epsilon (Agpat5, Q8CGN6); Phosphatidate cytidylyltransferase 2 (Cds2, Q99L43); Phosphatidate cytidylyltransferase 2 (Cds2, Q6NSU1); CDP-diacylglycerol--glycerol-3-phosphate 3-phosphatidyltransferase, mitochondrial (Pgs1, Q8BHF7); CDP-diacylglycerol--glycerol-3-phosphate 3-phosphatidyltransferase, mitochondrial (Pgs1, Q8R4R7); Phosphatidylglycerophosphatase and protein-tyrosine phosphatase 1 (Ptpmt1, Q66GT5); Phosphatidylglycerophosphatase and protein-tyrosine phosphatase 1 (Ptpmt1, Q9D622); Glycerol-3-phosphate acyltransferase; Cardiolipin synthase

Genes in the diagram:
Gpam, Crls1

Metabolites:
CDP-DG(18:1(9Z)/20:5(5Z,8Z,11Z,14Z,17Z)); CDP-DG(20:4(5Z,8Z,11Z,14Z)/18:2(9Z,12Z)); Coenzyme A; Cytidine monophosphate; Cytidine triphosphate; Dihydroxyacetone phosphate; Eicosapentaenoyl-CoA; Glycerol 3-phosphate; Hydrogen Ion; LysoPA(18:1(9Z)/0:0); NAD; NADH; Oleoyl-CoA; PA(18:1(9Z)/20:5(5Z,8Z,11Z,14Z,17Z)); PG(16:0/16:0); PGP(18:1(9Z)/20:5(5Z,8Z,11Z,14Z,17Z)); Phosphate; Pyrophosphate; Water

Reactions among these elements:
1. Dihydroxyacetone phosphate + NADH => Glycerol 3-phosphate + NAD; enzyme: Glycerol-3-phosphate dehydrogenase [NAD(+)], cytoplasmic (Gpd1)
2. CDP-DG(18:1(9Z)/20:5(5Z,8Z,11Z,14Z,17Z)) + Glycerol 3-phosphate => PGP(18:1(9Z)/20:5(5Z,8Z,11Z,14Z,17Z)) + Cytidine monophosphate; enzyme: CDP-diacylglycerol--glycerol-3-phosphate 3-phosphatidyltransferase, mitochondrial
3. Oleoyl-CoA + Glycerol 3-phosphate => Coenzyme A + LysoPA(18:1(9Z)/0:0); enzyme: Glycerol-3-phosphate acyltransferase (Gpam), glycerol-3-phosphate acyltransferase
4. LysoPA(18:1(9Z)/0:0) + Eicosapentaenoyl-CoA => Coenzyme A + PA(18:1(9Z)/20:5(5Z,8Z,11Z,14Z,17Z)); enzyme: 1-Acyl-sn-glycerol-3-phosphate acyltransferase epsilon

References:
PMID 3027100, PMID 3755721, PMID 3015943, PMID 1721057, PMID 16682971, PMID 16141072